Threonine and Lysine Metabolism in an organism or community that the file does not name
Subsystem of bg11-EX_photon_e478.046-treatment_1h_31.5Context_Model (extrevaro/e-merlin), a genome-scale metabolic model of an organism or community that the file does not name. It holds 12 reactions and 12 genes.
The model file names no subsystems; reactions are grouped by the subsystem or pathway that their identifiers have in BiGG, VMH, KEGG or MetaCyc, so a group may be only a fragment of its pathway.

1. Aspartate kinase, EC 2.7.2.4
   ATP C10H12N5O13P3 + L-Aspartate => ADP C10H12N5O10P2 + 4-Phospho-L-aspartate  (cytosol)
   Genes: SGL_RS17290

2. Aspartate-semialdehyde dehydrogenase, EC 1.2.1.11
   H+ + NADPH + 4-Phospho-L-aspartate => NADP+ + Phosphate + L-Aspartate 4-semialdehyde  (cytosol)
   Genes: SGL_RS16920

3. Dihydrodipicolinate synthase
   Pyruvate + L-Aspartate 4-semialdehyde => 2 H2O + H+ + 2,3-Dihydrodipicolinate  (cytosol)
   Genes: SGL_RS16925

4. Dihydrodipicolinate reductase (NADPH), EC 1.3.1.26
   H+ + NADPH + 2,3-Dihydrodipicolinate => NADP+ + 2,3,4,5-Tetrahydrodipicolinate  (cytosol)
   Genes: SGL_RS02200

5. Tetrahydrodipicolinate succinylase, EC 2.3.1.117
   H2O + 2,3,4,5-Tetrahydrodipicolinate + Succinyl-CoA => CoA + N-Succinyl-2-L-amino-6-oxoheptanedioate  (cytosol)

6. Succinyldiaminopimelate transaminase, EC 2.6.1.17
   2-Oxoglutarate + N-Succinyl-LL-2,6-diaminoheptanedioate <=> L-Glutamate + N-Succinyl-2-L-amino-6-oxoheptanedioate  (cytosol)
   Genes: SGL_RS03410 or SGL_RS13490

7. Homoserine kinase, EC 2.7.1.39
   ATP C10H12N5O13P3 + L-Homoserine => ADP C10H12N5O10P2 + H+ + O-Phospho-L-homoserine  (cytosol)
   Genes: SGL_RS07645

8. Threonine synthase, EC 4.2.3.1
   H2O + O-Phospho-L-homoserine => Phosphate + L-Threonine  (cytosol)
   Genes: SGL_RS07980 or SGL_RS10720

9. Succinyl-diaminopimelate desuccinylase, EC 3.5.1.18
   H2O + N-Succinyl-LL-2,6-diaminoheptanedioate => LL-2,6-Diaminoheptanedioate + Succinate  (cytosol)

10. Diaminopimelate epimerase, EC 5.1.1.7
   LL-2,6-Diaminoheptanedioate <=> Meso-2,6-Diaminoheptanedioate  (cytosol)
   Genes: SGL_RS17890

11. Diaminopimelate decarboxylase, EC 4.1.1.20
   H+ + Meso-2,6-Diaminoheptanedioate => CO2 + L-Lysine  (cytosol)
   Genes: SGL_RS16710

12. Lysine decarboxylase, EC 4.1.1.18
   H+ + L-Lysine => CO2 + 1,5-Diaminopentane  (cytosol)
   Genes: SGL_RS02955

Genes: SGL_RS16920, SGL_RS17290, SGL_RS16710, SGL_RS17890, SGL_RS07645, SGL_RS02200, SGL_RS16925, SGL_RS02955, SGL_RS03410, SGL_RS13490, SGL_RS07980, SGL_RS10720